Amino sugar and nucleotide sugar metabolism in Enterocloster bolteae
Subsystem of 208479.0 (lanl/friendlyNets), a genome-scale metabolic model of Enterocloster bolteae. It holds 17 reactions and 23 genes.
The model file names no subsystems; reactions are grouped by the subsystem or pathway that their identifiers have in BiGG, VMH, KEGG or MetaCyc, so a group may be only a fragment of its pathway.

- CDP-glucose -> CDP-4-dehydro-6-deoxy-D-glucose + H2O in the cytosol. CDPglucose 4,6-hydro-lyase (EC 4.2.1.45), encoded by UOX68803.1.
- Neu5Ac <-> N-Acetyl-D-mannosamine + Pyruvate in the cytosol. N-Acetylneuraminate pyruvate-lyase (N-acetyl-D-mannosamine-forming) (EC 2.7.1.59, 4.1.3.3, 4.2.1.66), encoded by UOX68865.1 or UOX68702.1 or UOX72469.1.
- ATP + N-Acetyl-D-mannosamine -> N-Acetylmannosamine 6-phosphate + ADP + H+ in the cytosol. ATP:N-acyl-D-mannosamine 6-phosphotransferase (EC 2.7.1.60), encoded by UOX68699.1.
- N-Acetyl-D-glucosamine 6-phosphate <-> N-Acetylmannosamine 6-phosphate in the cytosol. N-Acetyl-D-glucosamine 6-phosphate 2-epimerase (EC 5.1.3.9), encoded by UOX72468.1 or UOX68863.1 or UOX68703.1.
- CTP + Neu5Ac -> CMP-N-acetylneuraminate + PPi + H+ in the cytosol. CTP:N-acetylneuraminate cytidylyltransferase (EC 2.7.7.43), encoded by UOX71998.1.
- MurNAc 6-phosphate + H2O <-> D-Lactate + H+ + N-Acetyl-D-glucosamine 6-phosphate in the cytosol. N-acetylmuramate 6-phosphate hydro-lyase (N-acetyl-D-glucosamine 6-phosphate forming) (EC 4.2.1.126), encoded by UOX67868.1.
- N-Acetyl-D-glucosamine 6-phosphate + H2O <-> Acetate + D-Glucosamine phosphate in the cytosol. N-Acetyl-D-glucosamine-6-phosphate amidohydrolase (EC 3.5.1.25), encoded by UOX69215.1 or UOX67500.1.
- H2O + D-Glucosamine phosphate -> NH3 + D-fructose-6-phosphate in the cytosol. D-glucosamine-6-phosphate aminohydrolase (ketol isomerizing) (EC 3.5.99.6), encoded by UOX69216.1 or UOX69294.1 or UOX70523.1.
- D-Glucosamine1-phosphate <-> D-Glucosamine phosphate in the cytosol. D-Glucosamine 1-phosphate 1,6-phosphomutase (EC 5.4.2.10), encoded by UOX69888.1 or UOX68858.1.
- NADP + UDP-MurNAc <-> UDP-N-acetylglucosamine enolpyruvate + NADPH + H+ in the cytosol. UDP-N-acetylmuramate:NADP+ oxidoreductase (EC 1.1.1.158, 1.3.1.98), encoded by UOX71634.1.
- Chitobiose + H2O -> 2 N-Acetyl-D-glucosamine in the cytosol. chitobiose N-acetylglucosaminohydrolase (EC 3.2.1.52), encoded by UOX68401.1.
- ATP + N-Acetyl-D-glucosamine -> ADP + H+ + N-Acetyl-D-glucosamine 6-phosphate in the cytosol. ATP:N-acetyl-D-glucosamine 6-phosphotransferase (EC 2.7.1.59), encoded by UOX67708.1.
- D-Glucosamine1-phosphate + Acetyl-CoA -> N-Acetyl-D-glucosamine1-phosphate + CoA + H+ in the cytosol. Acetyl-CoA:D-glucosamine-1-phosphate N-acetyltransferase (EC 2.3.1.157), encoded by UOX71885.1.
- UTP + N-Acetyl-D-glucosamine1-phosphate -> PPi + UDP-N-acetylglucosamine in the cytosol. UTP:N-acetyl-alpha-D-glucosamine-1-phosphate uridylyltransferase (EC 2.7.7.23), encoded by UOX71885.1.
- UDP-N-acetylglucosamine + Phosphoenolpyruvate -> Phosphate + UDP-N-acetylglucosamine enolpyruvate in the cytosol. Phosphoenolpyruvate:UDP-N-acetyl-D-glucosamine 1-carboxyvinyl-transferase (EC 2.5.1.7), encoded by UOX72620.1 or UOX69422.1.
- UDP-N-acetylglucosamine -> UDP-N-acetyl-D-galactosamine in the cytosol. UDP-N-acetyl-D-glucosamine 4-epimerase (EC 5.1.3.2, 5.1.3.7), no gene assigned.
- UDP-N-acetylglucosamine -> UDP-N-acetyl-D-mannosamine in the cytosol. UDP-N-acetyl-D-glucosamine 2-epimerase (EC 5.1.3.14), no gene assigned.

Genes: UOX68803.1, UOX68865.1, UOX68702.1, UOX72469.1, UOX71998.1, UOX69215.1, UOX67500.1, UOX67868.1, UOX68699.1, UOX69216.1, UOX69294.1, UOX70523.1, UOX72468.1, UOX68863.1, UOX68703.1, UOX71634.1, UOX72620.1, UOX69422.1, UOX68401.1, UOX71885.1, UOX67708.1, UOX69888.1, UOX68858.1